AGORA2 Acinetobacter baumannii W7282: Glycine, serine, alanine, and threonine metabolism
Organism: Acinetobacter baumannii W7282
21 reactions and 28 genes.

1. Aminoacetone:Oxygen Oxidoreductase (Deaminating) (Flavin-Containing), EC 1.4.3.21, 1.4.3.4, 1.4.3.6
   ammonioacetone + H2O + O2 → Hydrogen peroxide + methylglyoxal + Ammonium  (cytosol)
   Genes: W7282_RS0107605

2. aspartate kinase, irreversible
   L-aspartate + ATP → 4-Phospho-L-aspartate + ADP  (cytosol)
   Genes: 981329.3.3156.peg

3. aspartate-semialdehyde dehydrogenase, EC 1.2.1.11
   L-Aspartate 4-semialdehyde + NADP+ + phosphate ⇌ 4-Phospho-L-aspartate + H+ + NADPH  (cytosol)
   Genes: 981329.3.630_2.peg

4. choline dehydrogenase, EC 1.1.1.-, 1.1.1.1
   Choline + NAD+ → betaine aldehyde + H+ + NADH  (cytosol)
   Genes: W7282_RS0105500

5. betaine-aldehyde dehydrogenase, EC 1.2.1.8
   betaine aldehyde + H2O + NAD+ → glycine betaine + 2 H+ + NADH  (cytosol)
   Genes: W7282_RS0105495

6. betaine-aldehyde dehydrogenase, EC 1.2.1.8
   betaine aldehyde + H2O + NADP+ → glycine betaine + 2 H+ + NADPH  (cytosol)
   Genes: W7282_RS0105495

7. pro-D[c]:oxygen oxidoreductase (deaminating), EC 1.4.3.3
   O2 + D-proline → 1-pyrroline-2-carboxylate + Hydrogen peroxide + H+  (cytosol)
   Genes: W7282_RS0117275

8. glycerate dehydrogenase, EC 1.1.1.29
   H+ + 3-hydroxypyruvate + NADH ⇌ D-glycerate + NAD+  (cytosol)
   Genes: W7282_RS0117485

9. Glycerate dehydrogenase (NADP), EC 1.1.1.79, 1.1.1.81
   H+ + 3-hydroxypyruvate + NADPH ⇌ D-glycerate + NADP+  (cytosol)
   Genes: W7282_RS0117485

10. homoserine dehydrogenase (NADH), EC 1.1.1.3
   L-homoserine + NAD+ ⇌ L-Aspartate 4-semialdehyde + H+ + NADH  (cytosol)
   Genes: 981329.3.2001.peg

11. homoserine dehydrogenase (NADPH), EC 1.1.1.3
   L-homoserine + NADP+ ⇌ L-Aspartate 4-semialdehyde + H+ + NADPH  (cytosol)
   Genes: 981329.3.2001.peg

12. homoserine kinase, EC 2.7.1.39
   ATP + L-homoserine → ADP + H+ + O-phosphonato-L-homoserine(2-)  (cytosol)
   Genes: 981329.3.9_6.peg

13. Threonine Synthase, EC 4.2.3.1
   H2O + O-phosphonato-L-homoserine(2-) → phosphate + L-threonine  (cytosol)
   Genes: 981329.3.2002.peg

14. L-Threonine Deaminase, EC 4.3.1.19
   L-threonine → 2-Oxobutanoate + Ammonium  (cytosol)
   Genes: 981329.3.1429_3.peg or 981329.3.1869_2.peg or 981329.3.1870_2.peg or 981329.3.2202_2.peg

15. 3-Phospho-D-glycerateNAD+ 2-oxidoreductase, EC 1.1.1.95
   3-Phospho-D-glycerate + NAD+ ⇌ 3-phosphonatooxypyruvate(3-) + H+ + NADH  (cytosol)
   Genes: 981329.3.3516.peg

16. Phosphoserine Transaminase, EC 2.6.1.52
   3-phosphonatooxypyruvate(3-) + L-glutamate → 2-Oxoglutarate + O-Phospho-L-serine  (cytosol)
   Genes: 981329.3.1193_2.peg

17. Phosphoserine Phosphatase (L-Serine), EC 3.1.3.3
   H2O + O-Phospho-L-serine → phosphate + L-serine  (cytosol)
   Genes: 981329.3.1283_4.peg or 981329.3.212_4.peg or 981329.3.2184_4.peg or 981329.3.352_4.peg or 981329.3.646_4.peg

18. Glycine Hydroxymethyltransferase, Reversible, EC 2.1.2.1
   L-serine + 5,6,7,8-Tetrahydrofolate ⇌ Glycine + H2O + 5,10-Methylenetetrahydrofolate  (cytosol)
   Genes: 981329.3.2265.peg

19. glycine-cleavage complex, EC 1.4.4.2
   Glycine + H+ + Lipoylprotein → S-Aminomethyldihydrolipoylprotein + CO2  (cytosol)
   Genes: W7282_RS20645 or W7282_RS0110735 or W7282_RS0110730 or W7282_RS0112105

20. glycine cleavage complex, EC 2.1.2.10
   S-Aminomethyldihydrolipoylprotein + 5,6,7,8-Tetrahydrofolate → Dihydrolipolprotein + 5,10-Methylenetetrahydrofolate + Ammonium  (cytosol)
   Genes: W7282_RS0119535 and unknown gene

21. glycine-cleavage complex, EC 1.8.1.4
   Dihydrolipolprotein + NAD+ → H+ + Lipoylprotein + NADH  (cytosol)
   Genes: W7282_RS0119010 or (W7282_RS0119535 and (W7282_RS0110730 or W7282_RS0110735 or W7282_RS20645 or W7282_RS0112105)) or (unknown gene and W7282_RS0119535 and unknown gene)

Genes: W7282_RS0107605, 981329.3.630_2.peg, 981329.3.3156.peg, W7282_RS0105495, W7282_RS0105500, W7282_RS0117275, W7282_RS20645, W7282_RS0110735, W7282_RS0110730, W7282_RS0112105, W7282_RS0119535, W7282_RS0119010, 981329.3.2265.peg, W7282_RS0117485, 981329.3.2001.peg, 981329.3.9_6.peg, 981329.3.3516.peg, 981329.3.1193_2.peg, 981329.3.1283_4.peg, 981329.3.212_4.peg, 981329.3.2184_4.peg, 981329.3.352_4.peg, 981329.3.646_4.peg, 981329.3.1429_3.peg, 981329.3.1869_2.peg, 981329.3.1870_2.peg, 981329.3.2202_2.peg, 981329.3.2002.peg